A KEGG organism pathway
Organism: Erwinia amylovora CFBP1430 (Prokaryotes > Bacteria > Enterobacteria > Erwinia)
Genes are placed on KEGG's reference pathway by orthology. The organism may not use every step.

Reactions
  Propenoyl-CoA <=> 3-Hydroxypropionyl-CoA. 3-Hydroxypropionyl-CoA <=> Propenoyl-CoA + H2O (R03045, EC 4.2.1.17). Catalysed by 3-hydroxyacyl-CoA dehydrogenase / enoyl-CoA hydratase / 3-hydroxybutyryl-CoA epimerase: fadJ (EAMY_2433); 3-hydroxyacyl-CoA dehydrogenase / enoyl-CoA hydratase / 3-hydroxybutyryl-CoA epimerase / enoyl-CoA isomerase: fadB (EAMY_0223).
  3-Oxopropanoate => Acetyl-CoA. 3-Oxopropanoate + CoA + NAD+ <=> Acetyl-CoA + CO2 + NADH + H+ (R00705, EC 1.2.1.18, 1.2.1.27). Catalysed by malonate-semialdehyde dehydrogenase (acetylating) / methylmalonate-semialdehyde dehydrogenase: mmsA (EAMY_3514).
  3-Oxopropanoate => Acetyl-CoA. 3-Oxopropanoate + CoA + NADP+ <=> Acetyl-CoA + CO2 + NADPH + H+ (R00706, EC 1.2.1.18). Catalysed by malonate-semialdehyde dehydrogenase (acetylating) / methylmalonate-semialdehyde dehydrogenase: mmsA.
  beta-Alanine <=> 3-Oxopropanoate. beta-Alanine + 2-Oxoglutarate <=> 3-Oxopropanoate + L-Glutamate (R00908, EC 2.6.1.19). Catalysed by 4-aminobutyrate aminotransferase: goaG (EAMY_2391).
  beta-Alanine => Pantothenate. ATP + (R)-Pantoate + beta-Alanine <=> AMP + Diphosphate + Pantothenate (R02473, EC 6.3.2.1). Catalysed by pantoate--beta-alanine ligase: panC1 (EAMY_2793).
  L-Aspartate => beta-Alanine. L-Aspartate <=> beta-Alanine + CO2 (R00489, EC 4.1.1.11). Catalysed by aspartate 1-decarboxylase: panD (EAMY_2794).

Compounds on the reference map, across all species
Acetyl-CoA; L-Aspartate; Malonyl-CoA; beta-Alanine; Propanoyl-CoA; Uracil; L-Histidine; 3-Oxopropanoate; Spermidine; 4-Aminobutanoate; Malonate; Carnosine; 5,6-Dihydrouracil; 4-Aminobutyraldehyde; Spermine; Propynoate; Pantothenate; Propenoyl-CoA; 1,3-Diaminopropane; 3-Hydroxypropanoate; N-Acetyl-beta-alanine; beta-Alanyl-N(pi)-methyl-L-histidine; beta-Alanyl-CoA; 3-Ureidopropionate; D-4'-Phosphopantothenate; Quinolinate; beta-Alanyl-L-arginine; beta-Alanyl-L-lysine; 3-Aminopropanal; 3-Hydroxypropionyl-CoA; beta-Nitropropanoate; 3-Aminopropiononitrile

The pathway described above: beta-Alanine metabolism - Erwinia amylovora CFBP1430
KEGG pathway eam00410
Class: Metabolism > Metabolism of other amino acids

Related pathways
  Fatty acid biosynthesis; Pyrimidine metabolism; Alanine, aspartate and glutamate metabolism; Arginine and proline metabolism; Cyanoamino acid metabolism; Propanoate metabolism; Pantothenate and CoA biosynthesis
